A KEGG organism pathway
Organism: Lactobacillus johnsonii NCC 533 (Prokaryotes > Bacteria > Bacilli > Lactobacillus)
Derived from the reference map by orthology, which does not show that the pathway is active here.

Reactions
- Glycine <=> L-Serine. 5,10-Methylenetetrahydrofolate + Glycine + H2O <=> Tetrahydrofolate + L-Serine (R00945, EC 2.1.2.1). Catalysed by glycine hydroxymethyltransferase: LJ_0263.
- L-Serine => Pyruvate. L-Serine <=> Pyruvate + Ammonia (R00220, EC 4.3.1.17). Catalysed by L-serine dehydratase: LJ_1328, LJ_1329.
- D-Glycerate => 2-Phospho-D-glycerate. D-Glycerate + ATP <=> 2-Phospho-D-glycerate + ADP (R08572, EC 2.7.1.165). Catalysed by glycerate 2-kinase: LJ_1251.
- 2-Phospho-D-glycerate <=> 3-Phospho-D-glycerate (R01518, EC 5.4.2.11). Catalysed by 2,3-bisphosphoglycerate-dependent phosphoglycerate mutase: LJ_0164, LJ_0371, LJ_0380, LJ_0712.

This pathway is Glycine, serine and threonine metabolism - Lactobacillus johnsonii NCC 533.
KEGG pathway ljo00260
Class: Metabolism > Amino acid metabolism

Serine is derived from 3-phospho-D-glycerate, an intermediate of glycolysis, and glycine is derived from serine. Threonine is an essential amino acid, which animals cannot synthesize. In bacteria and plants, threonine is derived from aspartate.
